# Biosynthesis of nucleotide sugars - Capnocytophaga canis
KEGG pathway cacs01250
Organism: Capnocytophaga canis (Prokaryotes > Bacteria > Bacteroidota > Capnocytophaga)
The steps and any description are KEGG's general ones. This genome's genes are matched to them by orthology.
Only part of this genome's gene assignments is listed here.
Class: Pathway map

Reactions:
UDP-glucose <=> UDP-alpha-D-galactose (R00291, EC 5.1.3.2). Catalysed by UDP-glucose 4-epimerase: galE (ACF3OB_07125).
